model_spneumoniaeR6 (BioSystemsUM/BioISO): Glycine, serine and threonine metabolism
Organism: an organism or community that the file does not name
11 reactions and 15 genes.

1. ATP+L-Aspartate=>ADP+4-Phospho-L-aspartate, EC 2.7.2.4
   L-Aspartate + ATP -> 4-Phospho-L-aspartate + ADP  (cytoplasmic)
   Genes: lysC [spr0374]

2. 4-Phospho-L-aspartate+NADPH+H+=>L-Aspartate4-semialdehyde+Orthophosphate+NADP+, EC 1.2.1.11
   H+ + 4-Phospho-L-aspartate + NADPH -> NADP+ + L-Aspartate 4-semialdehyde + Orthophosphate  (cytoplasmic)
   Genes: asd [spr0918]

3. L-Aspartate4-semialdehyde+NADPH+H+=>L-Homoserine+NADP+, EC 1.1.1.3
   H+ + L-Aspartate 4-semialdehyde + NADPH -> L-Homoserine + NADP+  (cytoplasmic)
   Genes: hom [spr1219]

4. ATP+L-Homoserine=>ADP+O-Phospho-L-homoserine, EC 2.7.1.39
   L-Homoserine + ATP -> O-Phospho-L-homoserine + ADP  (cytoplasmic)
   Genes: thrB [spr1218]

5. O-Phospho-L-homoserine+H2O=>L-Threonine+Orthophosphate, EC 4.2.3.1
   H2O + O-Phospho-L-homoserine -> Orthophosphate + L-Threonine  (cytoplasmic)
   Genes: thrC [spr1878]

6. L-Threonine=>2-Oxobutanoate+NH3, EC 4.3.1.19
   L-Threonine -> NH3 + 2-Oxobutanoate  (cytoplasmic)
   Genes: ilvA [spr0406]

7. L-Aspartate4-semialdehyde+NADH+H+=>L-Homoserine+NAD+, EC 1.1.1.3
   NADH + H+ + L-Aspartate 4-semialdehyde -> L-Homoserine + NAD+  (cytoplasmic)
   Genes: hom [spr1219]

8. 5,10-Methylenetetrahydrofolate+Glycine+H2O=>Tetrahydrofolate+L-Serine, EC 2.1.2.1
   H2O + 5,10-Methylenetetrahydrofolate + Glycine -> Tetrahydrofolate + L-Serine  (cytoplasmic)
   Genes: glyA [spr0928]

9. L-Serine=>Pyruvate+NH3, EC 4.3.1.17, 4.3.1.19
   L-Serine -> NH3 + Pyruvate  (cytoplasmic)
   Genes: spr0404 or spr0410 or sdaB [spr0095] or sdaA [spr0094] or ilvA [spr0406]

10. L-Serine+Indoleglycerolphosphate=>L-Tryptophan+D-Glyceraldehyde3-phosphate+H2O, EC 4.2.1.20
   Indoleglycerol phosphate + L-Serine -> H2O + L-Tryptophan + D-Glyceraldehyde 3-phosphate  (cytoplasmic)
   Genes: (trpA [spr1631] and trpB [spr1632]) or trpB [spr1632]

11. 2-Phospho-D-glycerate<=>3-Phospho-D-glycerate, EC 5.4.2.1
   2-Phospho-D-glycerate <-> 3-Phospho-D-glycerate  (cytoplasmic)
   Genes: gpmB [spr0219] or gpmB [spr0887] or gpmA [spr1499]

Genes: thrB, lysC, thrC, asd, glyA, hom, ilvA, spr0404, spr0410, sdaB, sdaA, gpmB, gpmA, trpA, trpB